One subsystem of AGORA2 Staphylococcus aureus M0066, a genome-scale metabolic model of Staphylococcus aureus M0066, version 2.01: 184 reactions and 148 genes (part 2 of 2).

reaction | equation | compartment | EC | gene rule | PMID
Glycyl-L-phenylalanine transport via ABC system | ATP [cytosol] + Glycylphenylalanine [extracellular space] + H2O [cytosol] => ADP [cytosol] + Glycylphenylalanine [cytosol] + H+ [cytosol] + phosphate [cytosol] | several | - | (SWM_RS11480 or SWM_RS11500) or (SWM_RS11510 or SWM_RS11470) or (SWM_RS11495 or SWM_RS11475) or SWM_RS05590 or (SWM_RS11485 or SWM_RS11490 or SWM_RS07905) | -
Glycyl-L-proline transport via ABC system | ATP [cytosol] + Glycylproline [extracellular space] + H2O [cytosol] => ADP [cytosol] + Glycylproline [cytosol] + H+ [cytosol] + phosphate [cytosol] | several | - | (SWM_RS11500 or SWM_RS11480) or (SWM_RS11470 or SWM_RS11510) or (SWM_RS11495 or SWM_RS11475) or SWM_RS05590 or (SWM_RS11490 or SWM_RS11485 or SWM_RS07905) | -
Glycyl-L-tyrosine transport via ABC system | ATP [cytosol] + Glycyl-L-tyrosine [extracellular space] + H2O [cytosol] => ADP [cytosol] + Glycyl-L-tyrosine [cytosol] + H+ [cytosol] + phosphate [cytosol] | several | - | (SWM_RS11480 or SWM_RS11500) or (SWM_RS11510 or SWM_RS11470) or (SWM_RS11495 or SWM_RS11475) or SWM_RS05590 or (SWM_RS07905 or SWM_RS11490 or SWM_RS11485) | -
Glycine Reversible Transport via Proton Symport | Glycine [extracellular space] + H+ [extracellular space] <=> Glycine [cytosol] + H+ [cytosol] | several | - | 1157009.3.2295_7.peg or 1157009.3.272_7.peg | -
H2O Transport via Diffusion | H2O [extracellular space] <=> H2O [cytosol] | several | - | - | -
h2s transport (diffusion) | Hydrogen sulfide [extracellular space] <=> Hydrogen sulfide [cytosol] | several | - | - | -
Heme transport via ABC system | ATP [cytosol] + H2O [cytosol] + Protoheme [extracellular space] => ADP [cytosol] + H+ [cytosol] + Protoheme [cytosol] + phosphate [cytosol] | several | 3.6.3.41 | (SWM_RS11715 or SWM_RS04190 or SWM_RS07305) and SWM_RS04185 and SWM_RS04180 | -
Mercury (Hg+2) ABC transporter | ATP [cytosol] + H2O [cytosol] + Hg2+ [cytosol] => ADP [cytosol] + H+ [cytosol] + Hg2+ [extracellular space] + phosphate [cytosol] | several | - | SWM_RS06035 | -
Transport of L-Histidine by Y+ Transporter | L-histidine [cytosol] <=> L-histidine [extracellular space] | several | - | 1157009.3.151_16.peg | -
L-isoleucine reversible transport via proton symport | H+ [extracellular space] + L-isoleucine [extracellular space] <=> H+ [cytosol] + L-isoleucine [cytosol] | several | - | SWM_RS07655 or SWM_RS08245 or SWM_RS13860 | -
Transport of L-Isoleucine  via Sodium Symport | L-isoleucine [extracellular space] + Sodium [extracellular space] => L-isoleucine [cytosol] + Sodium [cytosol] | several | - | 1157009.3.1957_27.peg or 1157009.3.833_27.peg | -
Inosine Transport in via Proton Symport, Reversible | H+ [extracellular space] + Inosine [extracellular space] <=> H+ [cytosol] + Inosine [cytosol] | several | - | SWM_RS09280 | -
Lactose transport via PEP:Pyr PTS | Lactose [extracellular space] + Phosphoenolpyruvate [cytosol] => Lactose 6-phosphate [cytosol] + Pyruvate [cytosol] | several | 2.8.3.1 | SWM_RS04255 or SWM_RS04260 or SWM_RS04255 | -
L-leucine reversible transport via proton symport | H+ [extracellular space] + L-leucine [extracellular space] <=> H+ [cytosol] + L-leucine [cytosol] | several | - | SWM_RS08245 or SWM_RS07655 or SWM_RS13860 | -
Transport of L-Leucine via Sodium Symport | L-leucine [extracellular space] + Sodium [extracellular space] => L-leucine [cytosol] + Sodium [cytosol] | several | - | 1157009.3.1957_27.peg or 1157009.3.833_27.peg | -
L-lysine transport out via proton antiport (cytoplasm to extracellular) | H+ [extracellular space] + L-lysine [cytosol] => H+ [cytosol] + L-lysine [extracellular space] | several | - | SWM_RS10670 | -
L-Lactate Reversible Transport via Proton Symport | H+ [extracellular space] + L-lactate [extracellular space] <=> H+ [cytosol] + L-lactate [cytosol] | several | - | SWM_RS07280 or SWM_RS05100 | -
na1[c]/malate symporter | L-malate [extracellular space] + Sodium [extracellular space] <=> L-malate [cytosol] + Sodium [cytosol] | several | - | SWM_RS06715 | -
L-malate reversible transport via proton symport | H+ [extracellular space] + L-malate [extracellular space] <=> H+ [cytosol] + L-malate [cytosol] | several | - | SWM_RS06715 | -
maltohexaose transport via ABC system | ATP [cytosol] + H2O [cytosol] + Maltohexaose [extracellular space] => ADP [cytosol] + H+ [cytosol] + Maltohexaose [cytosol] + phosphate [cytosol] | several | - | SWM_RS07800 or SWM_RS07805 or SWM_RS07790 or SWM_RS07795 | -
Maltotriose transport via ABC system | ATP [cytosol] + H2O [cytosol] + maltotriose [extracellular space] => ADP [cytosol] + H+ [cytosol] + maltotriose [cytosol] + phosphate [cytosol] | several | 3.6.3 | SWM_RS07795 and SWM_RS07800 and SWM_RS07790 and SWM_RS07805 | -
maltose transport via ABC system | ATP [cytosol] + H2O [cytosol] + Maltose [extracellular space] => ADP [cytosol] + H+ [cytosol] + Maltose [cytosol] + phosphate [cytosol] | several | 3.6.3.19 | SWM_RS07790 or SWM_RS07790 or (SWM_RS07805 and SWM_RS07795 and SWM_RS07800) | -
maltose transport via PEP:Pyr PTS | Maltose [extracellular space] + Phosphoenolpyruvate [cytosol] => Maltose 6-phosphate [cytosol] + Pyruvate [cytosol] | several | - | unknown gene and SWM_RS07930 and SWM_RS07930 and SWM_RS11940 | -
Mannose-6-phosphate transport via phosphate antiport | D-Mannose 6-phosphate [extracellular space] + 2 phosphate [cytosol] => D-Mannose 6-phosphate [cytosol] + 2 phosphate [extracellular space] | several | - | SWM_RS07830 | -
mannose transport via ABC transporter | ATP [cytosol] + H2O [cytosol] + D-Mannose [extracellular space] => ADP [cytosol] + H+ [cytosol] + D-Mannose [cytosol] + phosphate [cytosol] | several | - | - | -
D-mannose transport via PEP:Pyr PTS | D-Mannose [extracellular space] + Phosphoenolpyruvate [cytosol] => D-Mannose 6-phosphate [cytosol] + Pyruvate [cytosol] | several | - | SWM_RS06455 and SWM_RS06455 and SWM_RS11940 and SWM_RS06455 and unknown gene | -
L-methionyl-L-alanine transport via ABC system | ATP [cytosol] + H2O [cytosol] + L-methionyl-L-alanine [extracellular space] => ADP [cytosol] + H+ [cytosol] + L-methionyl-L-alanine [cytosol] + phosphate [cytosol] | several | - | (SWM_RS11500 or SWM_RS11480) or (SWM_RS11510 or SWM_RS11470) or (SWM_RS11495 or SWM_RS11475) or SWM_RS05590 or (SWM_RS11485 or SWM_RS11490 or SWM_RS07905) | -
D-methionine transport via ABC system | ATP [cytosol] + H2O [cytosol] + D-Methionine [extracellular space] => ADP [cytosol] + H+ [cytosol] + D-Methionine [cytosol] + phosphate [cytosol] | several | - | (SWM_RS08885 or SWM_RS10740) and unknown gene and (SWM_RS10735 or SWM_RS08880) | -
L-methionine S-oxide transport via ABC system | ATP [cytosol] + H2O [cytosol] + L-Methionine Sulfoxide [extracellular space] => ADP [cytosol] + H+ [cytosol] + L-Methionine Sulfoxide [cytosol] + phosphate [cytosol] | several | - | (SWM_RS10735 or SWM_RS08880) and (SWM_RS10740 or SWM_RS08885) and unknown gene | -
L-methionine R-oxide transport via ABC system | ATP [cytosol] + H2O [cytosol] + L-methionine-R-sulfoxide [extracellular space] => ADP [cytosol] + H+ [cytosol] + L-methionine-R-sulfoxide [cytosol] + phosphate [cytosol] | several | - | unknown gene and (SWM_RS08885 or SWM_RS10740) and (SWM_RS10735 or SWM_RS08880) | -
L-methionine transport via ABC system | ATP [cytosol] + H2O [cytosol] + L-methionine [extracellular space] => ADP [cytosol] + H+ [cytosol] + L-methionine [cytosol] + phosphate [cytosol] | several | - | 1157009.3.1323_23.peg or 1157009.3.1324_24.peg or 1157009.3.514_28.peg or 1157009.3.516_26.peg or 1157009.3.964_23.peg | -
L-methionine reversible transport via proton symport | H+ [extracellular space] + L-methionine [extracellular space] <=> H+ [cytosol] + L-methionine [cytosol] | several | - | 1157009.3.161.peg | -
Menaquinone Secretion/ Uptake (Menaquinone 8) | Menaquinone 8 [cytosol] <=> Menaquinone 8 [extracellular space] | several | - | - | -
mannitol transport via PEP:Pyr PTS | D-Mannitol [extracellular space] + Phosphoenolpyruvate [cytosol] => D-Mannitol 1-phosphate [cytosol] + Pyruvate [cytosol] | several | - | SWM_RS17835 and unknown gene and SWM_RS11940 and SWM_RS17845 and SWM_RS17835 | -
manganese transport via ABC system | ATP [cytosol] + H2O [cytosol] + Mn2+ [extracellular space] => ADP [cytosol] + H+ [cytosol] + Mn2+ [cytosol] + phosphate [cytosol] | several | 3.6.3.35 | unknown gene and SWM_RS09830 and SWM_RS09825 and SWM_RS09835 | -
manganese transport in via proton symport | H+ [extracellular space] + Mn2+ [extracellular space] => H+ [cytosol] + Mn2+ [cytosol] | several | - | SWM_RS12045 | -
Menaquinone 7 secretion | Menaquinone 7 [cytosol] => Menaquinone 7 [extracellular space] | several | - | - | -
Nicotinic acid transport by proton symport reversible | H+ [cytosol] + Nicotinate [cytosol] <=> H+ [extracellular space] + Nicotinate [extracellular space] | several | - | - | -
sodium transport out via proton antiport | H+ [extracellular space] + Sodium [cytosol] => H+ [cytosol] + Sodium [extracellular space] | several | - | (SWM_RS05455 or SWM_RS09815 or SWM_RS11580) or (SWM_RS04770 and (SWM_RS11580 or SWM_RS09815 or SWM_RS05455)) | -
Nicotinamide transport by proton symport reversible | H+ [cytosol] + Nicotinamide [cytosol] <=> H+ [extracellular space] + Nicotinamide [extracellular space] | several | - | - | -
Transport of Ammonium ion | Ammonium [extracellular space] <=> Ammonium [cytosol] | several | 3.2.1.18 | - | -
nickel transport via ABC system | ATP [cytosol] + H2O [cytosol] + nickel [extracellular space] => ADP [cytosol] + H+ [cytosol] + nickel [cytosol] + phosphate [cytosol] | several | 3.6.3.24 | SWM_RS06730 | -
nitrate transport in via proton symport | H+ [extracellular space] + Nitrate [extracellular space] => H+ [cytosol] + Nitrate [cytosol] | several | - | SWM_RS05200 | -
nitrate transport in via nitrite antiport | Nitrite [cytosol] + Nitrate [extracellular space] => Nitrite [extracellular space] + Nitrate [cytosol] | several | - | 1157009.3.223_15.peg | -
O2 transport in via diffusion | O2 [extracellular space] => O2 [cytosol] | several | - | - | -
Lead (Pb+2) ABC transporter | ATP [cytosol] + H2O [cytosol] + Lead [cytosol] => ADP [cytosol] + H+ [cytosol] + Lead [extracellular space] + phosphate [cytosol] | several | - | SWM_RS06035 | -
pimelate transport via diffusion, reversible | Pimelate [extracellular space] <=> Pimelate [cytosol] | several | - | - | -
phosphate transport via ABC system | ATP [cytosol] + H2O [cytosol] + phosphate [extracellular space] => ADP [cytosol] + H+ [cytosol] + 2 phosphate [cytosol] | several | 3.6.3.27 | SWM_RS13760 and SWM_RS13755 and SWM_RS13770 and SWM_RS13765 | -
PIt6b irreversible | H+ [extracellular space] + phosphate [extracellular space] => H+ [cytosol] + phosphate [cytosol] | several | - | SWM_RS09990 | -
PIt7ir | 3 Sodium [extracellular space] + phosphate [extracellular space] => 3 Sodium [cytosol] + phosphate [cytosol] | several | - | SWM_RS07255 | -
Pantothenate sodium symporter | Sodium [extracellular space] + (R)-Pantothenate [extracellular space] => Sodium [cytosol] + (R)-Pantothenate [cytosol] | several | - | 1157009.3.2498_1.peg | -
Diphosphate export via proton symport | H+ [cytosol] + Diphosphate [cytosol] => H+ [extracellular space] + Diphosphate [extracellular space] | several | - | SWM_RS09990 | -
Transport of Proline via Pat4 | L-proline [extracellular space] <=> L-proline [cytosol] | several | - | SWM_RS09540 | -
L proline transport in via proton symport | H+ [extracellular space] + L-proline [extracellular space] => H+ [cytosol] + L-proline [cytosol] | several | - | SWM_RS09540 | -
Na+/Proline-L Symporter | Sodium [extracellular space] + L-proline [extracellular space] => Sodium [cytosol] + L-proline [cytosol] | several | - | SWM_RS16690 | -
Putrescine-ABC transport | ATP [cytosol] + H2O [cytosol] + Putrescine [extracellular space] => ADP [cytosol] + H+ [cytosol] + phosphate [cytosol] + Putrescine [cytosol] | several | 3.6.3.31 | unknown gene and SWM_RS12025 and SWM_RS12020 and SWM_RS12015 and unknown genes and SWM_RS12030 | -
riboflavin transport in via proton symport reversible | H+ [extracellular space] + Riboflavin [extracellular space] <=> H+ [cytosol] + Riboflavin [cytosol] | several | - | SWM_RS14225 | -
salicin transport via PEP:Pyr PTS | Phosphoenolpyruvate [cytosol] + Salicin [extracellular space] => Pyruvate [cytosol] + Salicin 6-phosphate [cytosol] | several | - | unknown gene and SWM_RS11940 and unknown genes | -
D sorbitol transport via PEPPyr PTS | Phosphoenolpyruvate [cytosol] + D-glucitol [extracellular space] => Pyruvate [cytosol] + D-Sorbitol 6-phosphate [cytosol] | several | - | unknown gene and SWM_RS11940 and unknown genes | -
L-serine reversible transport via proton symport | H+ [extracellular space] + L-serine [extracellular space] <=> H+ [cytosol] + L-serine [cytosol] | several | - | SWM_RS05450 or SWM_RS15505 | -
Siroheme transport via ABC system | ATP [cytosol] + H2O [cytosol] + Siroheme [extracellular space] => ADP [cytosol] + H+ [cytosol] + phosphate [cytosol] + Siroheme [cytosol] | several | - | - | -
sulfate transport in via proton symport | H+ [extracellular space] + sulfate [extracellular space] <=> H+ [cytosol] + sulfate [cytosol] | several | - | - | -
spermidine transport via ABC system | ATP [cytosol] + H2O [cytosol] + Spermidine [extracellular space] => ADP [cytosol] + H+ [cytosol] + phosphate [cytosol] + Spermidine [cytosol] | several | 3.6.3.31 | unknown genes and SWM_RS12030 and SWM_RS12025 and unknown gene and SWM_RS12020 and SWM_RS12015 | -
succinate transport via proton symport | H+ [extracellular space] + Succinate [extracellular space] <=> H+ [cytosol] + Succinate [cytosol] | several | - | - | -
sucrose transport via PEP:Pyr PTS | Phosphoenolpyruvate [cytosol] + Sucrose [extracellular space] => Pyruvate [cytosol] + Sucrose 6-phosphate [cytosol] | several | 2.7.1.69 | SWM_RS05155 and unknown gene and SWM_RS05155 and SWM_RS11940 | -
Thymidine Transport in via Proton Symport Reversible | H+ [extracellular space] + Thymidine [extracellular space] <=> H+ [cytosol] + Thymidine [cytosol] | several | - | SWM_RS09280 | -
Thymidine Transport in via Sodium Symport | Sodium [extracellular space] + Thymidine [extracellular space] => Sodium [cytosol] + Thymidine [cytosol] | several | - | SWM_RS08280 | -
thiamine transport via ABC system | ATP [cytosol] + H2O [cytosol] + Thiamin [extracellular space] => ADP [cytosol] + H+ [cytosol] + phosphate [cytosol] + Thiamin [cytosol] | several | - | - | -
Thiamine Transprot (Passive - Red Blood Cell) | Thiamin [extracellular space] <=> Thiamin [cytosol] | several | - | - | -
Trimethylamine N-oxide transport via proton symport, reversible | H+ [extracellular space] + Trimethylamine N-oxide [extracellular space] <=> H+ [cytosol] + Trimethylamine N-oxide [cytosol] | several | - | - | -
Trimethylamine transport via proton symport, reversible | H+ [extracellular space] + trimethylamine [extracellular space] <=> H+ [cytosol] + trimethylamine [cytosol] | several | - | - | -
trehalose transport via PEP:Pyr PTS | Phosphoenolpyruvate [cytosol] + Trehalose [extracellular space] => Pyruvate [cytosol] + alpha,alpha-Trehalose 6-phosphate [cytosol] | several | 2.7.1.69 | SWM_RS08940 and SWM_RS11940 and SWM_RS08940 and unknown gene | -
uracil transport in via proton symport | H+ [extracellular space] + uracil [extracellular space] => H+ [cytosol] + uracil [cytosol] | several | - | SWM_RS12515 | -
Urea Transport via Facilitate Diffusion | Urea [extracellular space] <=> Urea [cytosol] | several | - | SWM_RS04705 | -
Uridine Transport in via Proton Symport Reversible | H+ [extracellular space] + Uridine [extracellular space] <=> H+ [cytosol] + Uridine [cytosol] | several | - | SWM_RS09280 | -
Uridine Transport in via Sodium Symport | Sodium [extracellular space] + Uridine [extracellular space] => Sodium [cytosol] + Uridine [cytosol] | several | - | SWM_RS08280 | -
L-valine reversible transport via proton symport | H+ [extracellular space] + L-valine [extracellular space] <=> H+ [cytosol] + L-valine [cytosol] | several | - | SWM_RS13860 or SWM_RS08245 or SWM_RS07655 | -
L-Valine Transport in via Sodium Symport | Sodium [extracellular space] + L-valine [extracellular space] => Sodium [cytosol] + L-valine [cytosol] | several | - | 1157009.3.1957_27.peg or 1157009.3.833_27.peg | -
xanthine transport in via proton symport | H+ [extracellular space] + Xanthine [extracellular space] => H+ [cytosol] + Xanthine [cytosol] | several | - | 1157009.3.916.peg | -
zinc transport via ABC system | ATP [cytosol] + H2O [cytosol] + Zinc [extracellular space] => ADP [cytosol] + H+ [cytosol] + phosphate [cytosol] + Zinc [cytosol] | several | 3.6.3.5 | SWM_RS14860 and unknown gene and SWM_RS14855 | -
Major Facilitator (Mfs) Tcdb:2.A.18.6.3 | L-glutamate [extracellular space] + Sodium [extracellular space] => L-glutamate [cytosol] + Sodium [cytosol] | several | - | SWM_RS04990 | -
Free Diffusion | formaldehyde [extracellular space] <=> formaldehyde [cytosol] | several | - | - | -
Major Facilitator(MFS) TCDB:2.A.1.14.6 | Chloride [extracellular space] <=> Chloride [cytosol] | several | - | - | -
Adenosylcobalamin transport via ABC system | Adenosylcobalamin [extracellular space] + ATP [cytosol] + H2O [cytosol] => Adenosylcobalamin [cytosol] + ADP [cytosol] + H+ [cytosol] + phosphate [cytosol] | several | - | 1157009.3.1120_55.peg or 1157009.3.12_55.peg | -
release of B12 by simple diffusion, reversible | Adenosylcobalamin [cytosol] <=> Adenosylcobalamin [extracellular space] | several | - | - | -
Cob(1)alamin transport via ABC system | ATP [cytosol] + Cob(I)alamin [extracellular space] + H2O [cytosol] => ADP [cytosol] + Cob(I)alamin [cytosol] + H+ [cytosol] + phosphate [cytosol] | several | 3.6.3.33 | - | -
Cobalamin secretion | Cob(I)alamin [cytosol] => Cob(I)alamin [extracellular space] | several | - | - | -
Copper transport via ABC system | ATP [cytosol] + Cu2+ [extracellular space] + H2O [cytosol] => ADP [cytosol] + Cu2+ [cytosol] + H+ [cytosol] + phosphate [cytosol] | several | 3.6.3.4 | SWM_RS06035 | -
Copper export via ATPase | ATP [cytosol] + Cu2+ [cytosol] + H2O [cytosol] => ADP [cytosol] + Cu2+ [extracellular space] + H+ [cytosol] + phosphate [cytosol] | several | 3.6.3, 3.6.3.4 | SWM_RS06035 | -
H+/K+ Gastric/Non-Gastric P-ATPase And ABC ATPase | ATP [cytosol] + H2O [cytosol] + potassium [extracellular space] => ADP [cytosol] + H+ [extracellular space] + potassium [cytosol] + phosphate [cytosol] | several | 3.6.3.10, 3.6.3.12 | (SWM_RS07120 or SWM_RS17465) or (SWM_RS17470 or SWM_RS07115) or (SWM_RS17460 or SWM_RS07125) | -
potassium transport via uniport reversible (facilitated diffusion) | potassium [extracellular space] <=> potassium [cytosol] | several | - | - | -
potassium proton antiporter irreversible | H+ [extracellular space] + potassium [cytosol] => H+ [cytosol] + potassium [extracellular space] | several | - | SWM_RS11960 | -
ammonium transport out via K+ antiport | potassium [cytosol] + Ammonium [extracellular space] => potassium [extracellular space] + Ammonium [cytosol] | several | - | SWM_RS17275 | -
magnesium transport via ABC system | ATP [cytosol] + H2O [cytosol] + magnesium [extracellular space] => ADP [cytosol] + H+ [cytosol] + magnesium [cytosol] + phosphate [cytosol] | several | 3.6.3.2 | - | -
magnesium transport in/out via permease (no H+) | magnesium [cytosol] <=> magnesium [extracellular space] | several | - | SWM_RS05000 or SWM_RS05150 | -
D-ribose transport out via ABC system | ATP [cytosol] + H2O [cytosol] + D-ribose [cytosol] => ADP [cytosol] + H+ [cytosol] + phosphate [cytosol] + D-ribose [extracellular space] | several | - | unknown genes and SWM_RS08065 and unknown gene | -
D-ribose transport via ABC system | ATP [cytosol] + H2O [cytosol] + D-ribose [extracellular space] => ADP [cytosol] + H+ [cytosol] + phosphate [cytosol] + D-ribose [cytosol] | several | 3.6.3.17 | (unknown gene and SWM_RS08065 and unknown genes or SWM_RS08070 | -

Subsystem: Transport, extracellular